One subsystem of Path2Models BMID000000141918, a genome-scale metabolic model of Corynebacterium jeikeium (strain K411): 9 reactions and 8 genes.
The model assigns no subsystems; reactions are grouped by the KEGG pathway of their KEGG reaction, so a group may be only a fragment of its pathway. Arrows are two-way because the pipeline did not curate directions.

1. R07406, EC 1.1.1.262
   2 H(+) + (2S)-2-amino-3-oxo-4-(phosphonatooxy)butanoate <-> 3-ammonio-2-oxopropyl phosphate(1-) + CO(2)  (intracellular)

2. pyridoxine 5'-phosphate synthase, EC 2.6.99.2
   H(+) + 2 H2O + pyridoxine 5'-phosphate(2-) + phosphate <-> 3-ammonio-2-oxopropyl phosphate(1-) + 1-deoxy-D-xylulose 5-phosphate(2-)  (intracellular)

3. Pyridoxine 5-phosphate:oxygen oxidoreductase, EC 1.4.3.5
   dioxygen + pyridoxine 5'-phosphate(2-) <-> pyridoxal 5'-phosphate + hydrogen peroxide  (intracellular)
   Genes: MetaCyc_GJ8V_1628_MONOMER

4. Pyridoxal 5-phosphate synthase, EC 4.3.3.6
   H(+) + pyridoxal 5'-phosphate + 3 H2O + L-glutamate + phosphate <-> D-ribulose 5-phosphate(2-) + L-glutamine zwitterion + D-glyceraldehyde 3-phosphate  (intracellular)
   Genes: jk1058 or jk1060

5. O-Phospho-4-hydroxy-L-threonine phospho-lyase (adding water), EC 4.2.3.1
   H2O + 4-(phosphonooxy)-L-threonine <-> 4-hydroxy-L-threonine + phosphate  (intracellular)
   Genes: jk1351

6. O-Phospho-4-hydroxy-L-threonine:2-oxoglutarate aminotransferase, EC 2.6.1.52
   2-oxoglutarate + 4-(phosphonooxy)-L-threonine <-> (R)-3-hydroxy-2-oxo-4-(phosphonatoooxy)butanoate + L-glutamate  (intracellular)
   Genes: jk0425 or MetaCyc_GJ8V_441_MONOMER

7. 4-phospho-D-erythronate:NAD+ 2-oxidoreductase, EC 1.1.1.290
   H(+) + NADH(2-) + (R)-3-hydroxy-2-oxo-4-(phosphonatoooxy)butanoate <-> 4-O-phosphonato-D-erythronate(3-) + NAD(+)  (intracellular)
   Genes: MetaCyc_GJ8V_1336_MONOMER

8. D-erythrose 4-phosphate:NAD+ oxidoreductase, EC 1.2.1.72
   H2O + D-erythrose 4-phosphate(2-) + NAD(+) <-> 2 H(+) + NADH(2-) + 4-O-phosphonato-D-erythronate(3-)  (intracellular)
   Genes: MetaCyc_GJ8V_1036_MONOMER

9. NAD-dependent threonine 4-phosphate dehydrogenase, EC 1.1.1.262
   2 H(+) + NADH(2-) + (2S)-2-amino-3-oxo-4-(phosphonatooxy)butanoate <-> 4-(phosphonooxy)-L-threonine + NAD(+)  (intracellular)

Genes: jk1058, jk1060, jk1351, jk0425, MetaCyc_GJ8V_441_MONOMER, MetaCyc_GJ8V_1336_MONOMER, MetaCyc_GJ8V_1036_MONOMER, MetaCyc_GJ8V_1628_MONOMER

Subsystem: Vitamin B6 metabolism